Path2Models BMID000000141667: Polyketide sugar unit biosynthesis
Organism: Dickeya dadantii (strain Ech586)
4 reactions and 14 genes.
The model assigns no subsystems; reactions are grouped by the KEGG pathway of their KEGG reaction, so a group may be only a fragment of its pathway. Arrows are two-way because the pipeline did not curate directions.

1. dTDP-6-deoxy-L-talose:NADP+ 4-oxidoreductase (MNXR19172_i), EC 1.1.1.133, 1.1.1.134
   H(+) + dTDP-4-dehydro-6-deoxy-L-mannose(2-) + NADPH <-> NADP(+) + dTDP-6-deoxy-beta-L-mannose  (intracellular)
   Genes: Dd586_1246 or MetaCyc_GHDW_1284_MONOMER

2. dTDP-4-dehydro-6-deoxy-D-glucose 3,5-epimerase (MNXR20325_i), EC 5.1.3.13
   dTDP-4-dehydro-6-deoxy-L-mannose(2-) <-> dTDP-4-dehydro-6-deoxy-alpha-D-glucose  (intracellular)
   Genes: Dd586_0651 or Dd586_1245 or MetaCyc_GHDW_676_MONOMER or MetaCyc_GHDW_1283_MONOMER

3. dTDPglucose 4,6-hydro-lyase (MNXR5009_i), EC 4.2.1.46
   H2O + dTDP-4-dehydro-6-deoxy-alpha-D-glucose <-> dTDP-alpha-D-glucose  (intracellular)
   Genes: Dd586_0649 or Dd586_1243 or MetaCyc_GHDW_674_MONOMER or MetaCyc_GHDW_1281_MONOMER

4. dTTP:alpha-D-glucose-1-phosphate thymidylyltransferase (MNXR31449_i), EC 2.7.7.24, 2.7.7.33
   H(+) + diphosphate(3-) + dTDP-alpha-D-glucose <-> H(+) + dTTP(3-) + alpha-D-glucose 1-phosphate(2-)  (intracellular)
   Genes: Dd586_0650 or Dd586_1244 or MetaCyc_GHDW_675_MONOMER or MetaCyc_GHDW_1282_MONOMER

Genes: Dd586_1246, MetaCyc_GHDW_1284_MONOMER, Dd586_0651, Dd586_1245, MetaCyc_GHDW_676_MONOMER, MetaCyc_GHDW_1283_MONOMER, Dd586_0649, Dd586_1243, MetaCyc_GHDW_674_MONOMER, MetaCyc_GHDW_1281_MONOMER, Dd586_0650, Dd586_1244, MetaCyc_GHDW_675_MONOMER, MetaCyc_GHDW_1282_MONOMER